# Riboflavin metabolism - Pantoea ananatis AJ13355
KEGG pathway paj00740
Organism: Pantoea ananatis AJ13355 (Prokaryotes > Bacteria > Enterobacteria > Pantoea)
Derived from the reference map by orthology, which does not show that the pathway is active here.
Class: Metabolism > Metabolism of cofactors and vitamins

Riboflavin biosynthesis, plants and bacteria, GTP => riboflavin/FMN/FAD (module M00125, complete in this genome)
Step 1: GTP => 2,5-Diamino-6-(5-phospho-D-ribosylamino)pyrimidin-4(3H)-one. GTP + 4 H2O <=> Formate + 2,5-Diamino-6-(5-phospho-D-ribosylamino)pyrimidin-4(3H)-one + 2 Orthophosphate (R00425, EC 3.5.4.25). Catalysed by GTP cyclohydrolase II: ribA (PAJ_1376).
Step 2: 2,5-Diamino-6-(5-phospho-D-ribosylamino)pyrimidin-4(3H)-one => 5-Amino-6-(5'-phosphoribosylamino)uracil. 2,5-Diamino-6-(5-phospho-D-ribosylamino)pyrimidin-4(3H)-one + H2O <=> 5-Amino-6-(5'-phosphoribosylamino)uracil + Ammonia (R03459, EC 3.5.4.26). Catalysed by diaminohydroxyphosphoribosylaminopyrimidine deaminase / 5-amino-6-(5-phosphoribosylamino)uracil reductase: ribD (PAJ_0295).
Step 3: 5-Amino-6-(5'-phosphoribosylamino)uracil => 5-Amino-6-(5'-phospho-D-ribitylamino)uracil. 5-Amino-6-(5'-phospho-D-ribitylamino)uracil + NADP+ <=> 5-Amino-6-(5'-phosphoribosylamino)uracil + NADPH + H+ (R03458, EC 1.1.1.193). Catalysed by diaminohydroxyphosphoribosylaminopyrimidine deaminase / 5-amino-6-(5-phosphoribosylamino)uracil reductase: ribD.
Step 4: 5-Amino-6-(5'-phospho-D-ribitylamino)uracil => 5-Amino-6-(1-D-ribitylamino)uracil. 5-Amino-6-(5'-phospho-D-ribitylamino)uracil + H2O <=> 5-Amino-6-(1-D-ribitylamino)uracil + Orthophosphate (R07280, EC 3.1.3.104). Catalysed by FMN hydrolase / 5-amino-6-(5-phospho-D-ribitylamino)uracil phosphatase: ybjI (PAJ_0430); FMN hydrolase / 5-amino-6-(5-phospho-D-ribitylamino)uracil phosphatase: yigB (PAJ_3328).
Step 5: New starting compound: D-Ribulose 5-phosphate => L-3,4-Dihydroxybutan-2-one 4-phosphate. D-Ribulose 5-phosphate <=> L-3,4-Dihydroxybutan-2-one 4-phosphate + Formate (R07281, EC 4.1.99.12). Catalysed by 3,4-dihydroxy 2-butanone 4-phosphate synthase: ribB (PAJ_2622).
Step 6: 5-Amino-6-(1-D-ribitylamino)uracil + L-3,4-Dihydroxybutan-2-one 4-phosphate => 6,7-Dimethyl-8-(D-ribityl)lumazine. 5-Amino-6-(1-D-ribitylamino)uracil + L-3,4-Dihydroxybutan-2-one 4-phosphate <=> 6,7-Dimethyl-8-(D-ribityl)lumazine + 2 H2O + Orthophosphate (R04457, EC 2.5.1.78). Catalysed by 6,7-dimethyl-8-ribityllumazine synthase: ribH (PAJ_0296), ribH (PAJ_p0036).
Step 7: 6,7-Dimethyl-8-(D-ribityl)lumazine => Riboflavin. 2 6,7-Dimethyl-8-(D-ribityl)lumazine <=> Riboflavin + 5-Amino-6-(1-D-ribitylamino)uracil (R00066, EC 2.5.1.9). Catalysed by riboflavin synthase: ribE (PAJ_1071).
Step 8: Riboflavin => FMN. ATP + Riboflavin <=> ADP + FMN (R00549, EC 2.7.1.26). Catalysed by riboflavin kinase / FMN adenylyltransferase: ribF (PAJ_0014).
Step 9: FMN => FAD. ATP + FMN <=> Diphosphate + FAD (R00161, EC 2.7.7.2). Catalysed by riboflavin kinase / FMN adenylyltransferase: ribF.

Further reactions
  FMN => Riboflavin. FMN + H2O <=> Riboflavin + Orthophosphate (R00548, EC 3.1.3.102, 3.1.3.2). Catalysed by 4-phytase / acid phosphatase: agp (PAJ_0285); FMN hydrolase / 5-amino-6-(5-phospho-D-ribitylamino)uracil phosphatase: ybjI; FMN hydrolase / 5-amino-6-(5-phospho-D-ribitylamino)uracil phosphatase: yigB.
  Riboflavin => Reduced riboflavin. Reduced riboflavin + NADP+ <=> Riboflavin + NADPH + H+ (R05707, EC 1.5.1.41). Catalysed by NAD(P)H-flavin reductase: fre (PAJ_3359).
  FMN => Reduced FMN. Reduced FMN + NAD+ <=> FMN + NADH + H+ (R05705, EC 1.5.1.39, 1.5.1.41). Catalysed by NAD(P)H-flavin reductase: fre; FMN reductase [NAD(P)H]: ycnD (PAJ_p0190).
  Dimethylallyl phosphate + Reduced FMN => Prenylated FMNH2. Dimethylallyl phosphate + Reduced FMN <=> Prenylated FMNH2 + Orthophosphate (R11225, EC 2.5.1.129). Catalysed by flavin prenyltransferase: pad1 (PAJ_0970), ubiX (PAJ_1952).
  FMN => Reduced FMN. Reduced FMN + NADP+ <=> FMN + NADPH + H+ (R05706, EC 1.5.1.38, 1.5.1.39). Catalysed by FMN reductase: ssuE (PAJ_0701); FMN reductase [NAD(P)H]: ycnD.
  Riboflavin => Reduced riboflavin. Reduced riboflavin + NAD+ <=> Riboflavin + NADH + H+ (R09750, EC 1.5.1.41). Catalysed by NAD(P)H-flavin reductase: fre.
  Dimethylallyl diphosphate => Dimethylallyl phosphate. Dimethylallyl diphosphate + H2O <=> Dimethylallyl phosphate + Orthophosphate (R12896, EC 3.6.1.-). Catalysed by ADP-ribose diphosphatase: nudF (PAJ_2617); phosphatase NudJ: ymfB (PAJ_0861).
  Prenol => Dimethylallyl phosphate. Prenol + ATP <=> Dimethylallyl phosphate + ADP (R12897, EC 2.7.1.-). Catalysed by hydroxyethylthiazole kinase: thiM (PAJ_1819).

Modules complete in this genome
  Riboflavin biosynthesis, plants and bacteria, GTP => riboflavin/FMN/FAD (M00125)
